GCA_030296915.1 (dienerlab/2026_strain_course): photorespiration II
Organism: an organism or community that the file does not name
3 reactions and 3 genes.

1. 2-Phospho-D-glycerate 2,3-phosphomutase, EC 5.4.2.12
   2-Phospho-D-glycerate <=> 3-Phosphoglycerate  (cytosol)
   Genes: AP028031_1_2305 or AP028031_1_924

2. 5,10-Methylenetetrahydrofolate:glycine hydroxymethyltransferase, EC 2.1.2.1
   H2O + Glycine + 5-10-Methylenetetrahydrofolate <=> L-Serine + Tetrahydrofolate  (cytosol)
   Genes: AP028031_1_1332

3. 5,10-methylenetetrahydromethanopterin:glycine hydroxymethyltransferase, EC 2.1.2.1
   L-Serine + H4MPT => H2O + Glycine + 5,10-Methylenetetrahydromethanopterin  (cytosol)
   Genes: AP028031_1_1332 Closed in the default model.

Genes: AP028031_1_1332, AP028031_1_2305, AP028031_1_924